Pathway: Alanine, aspartate and glutamate metabolism - Bacillus sp. SD-4
KEGG pathway basd00250
Organism: Bacillus sp. SD-4 (Prokaryotes > Bacteria > Bacilli > Bacillus)
Projected from a reference pathway through KEGG orthologs, so not all of it need apply to this organism.
Class: Metabolism > Amino acid metabolism

GABA (gamma-Aminobutyrate) shunt (module M00027, partly present)
Step 1: L-Glutamate => 4-Aminobutanoate. Reaction R00261. No gene is listed for this step.
Step 2: 4-Aminobutanoate <=> Succinate semialdehyde. 4-Aminobutanoate + 2-Oxoglutarate <=> Succinate semialdehyde + L-Glutamate (R01648, EC 2.6.1.19). Catalysed by 4-aminobutyrate aminotransferase / (S)-3-amino-2-methylpropionate transaminase / 5-aminovalerate transaminase: gabT (LCG60_23050).
Step 3: Succinate semialdehyde => Succinate. Succinate semialdehyde + NAD+ + H2O <=> Succinate + NADH + H+ (R00713, EC 1.2.1.16). Catalysed by succinate-semialdehyde dehydrogenase / glutarate-semialdehyde dehydrogenase: gabD (LCG60_23060). Alternatively: Succinate semialdehyde + NADP+ + H2O <=> Succinate + NADPH + H+ (R00714, EC 1.2.1.16, 1.2.1.79). Catalysed by succinate-semialdehyde dehydrogenase / glutarate-semialdehyde dehydrogenase: gabD.

Further reactions
* L-Glutamate <=> Ammonia + 2-Oxoglutarate. L-Glutamate + NAD+ + H2O <=> 2-Oxoglutarate + Ammonia + NADH + H+ (R00243, EC 1.4.1.2). Catalysed by glutamate dehydrogenase: gudB (LCG60_21630).
* L-Glutamate <=> Ammonia + 2-Oxoglutarate. L-Glutamate + NADP+ + H2O <=> 2-Oxoglutarate + Ammonia + NADPH + H+ (R00248, EC 1.4.1.13). Catalysed by glutamate synthase (NADPH) large chain: LCG60_25370.
* L-Glutamine + 2-Oxoglutarate => L-Glutamate. 2 L-Glutamate + NADP+ <=> L-Glutamine + 2-Oxoglutarate + NADPH + H+ (R00114, EC 1.4.1.13). Catalysed by glutamate synthase (NADPH) large chain: LCG60_25370.
* L-Glutamate => L-Glutamine. ATP + L-Glutamate + Ammonia <=> ADP + Orthophosphate + L-Glutamine (R00253, EC 6.3.1.2). Catalysed by glutamine synthetase: glnA (LCG60_18950).
* L-Glutamine => Ammonia + L-Glutamate. L-Glutamine + H2O <=> L-Glutamate + Ammonia (R00256, EC 3.5.1.2, 6.3.5.5). Catalysed by glutaminase: glsA (LCG60_07250), glsA (LCG60_25220); carbamoyl-phosphate synthase large subunit: carB (LCG60_00535); carbamoyl-phosphate synthase small subunit: LCG60_00540; phosphoribosylformylglycinamidine synthase subunit PurQ / glutaminase: purQ (LCG60_22895).
* L-Glutamine => Carbamoyl phosphate. 2 ATP + L-Glutamine + HCO3- + H2O <=> 2 ADP + Orthophosphate + L-Glutamate + Carbamoyl phosphate (R00575, EC 6.3.5.5). Catalysed by carbamoyl-phosphate synthase large subunit: carB; carbamoyl-phosphate synthase small subunit: LCG60_00540.
* 2-Oxoglutaramate => 2-Oxoglutarate. 2-Oxoglutaramate + H2O <=> 2-Oxoglutarate + Ammonia (R00269, EC 3.5.1.3). Catalysed by omega-amidase: LCG60_01290.
* L-Glutamine => D-Glucosamine 6-phosphate. L-Glutamine + D-Fructose 6-phosphate <=> L-Glutamate + D-Glucosamine 6-phosphate (R00768, EC 2.6.1.16). Catalysed by glutamine---fructose-6-phosphate transaminase (isomerizing): glmS (LCG60_24000).
* L-Glutamine => 5-Phosphoribosylamine. 5-Phosphoribosylamine + Diphosphate + L-Glutamate <=> L-Glutamine + 5-Phospho-alpha-D-ribose 1-diphosphate + H2O (R01072, EC 2.4.2.14). Catalysed by amidophosphoribosyltransferase: purF (LCG60_22905).
* (S)-1-Pyrroline-5-carboxylate <=> L-Glutamate. (S)-1-Pyrroline-5-carboxylate + NAD+ + 2 H2O <=> L-Glutamate + NADH + H+ (R00707, EC 1.2.1.88). Catalysed by 1-pyrroline-5-carboxylate dehydrogenase: pruA (LCG60_22970).
* (S)-1-Pyrroline-5-carboxylate <=> L-Glutamate. (S)-1-Pyrroline-5-carboxylate + NADP+ + 2 H2O <=> L-Glutamate + NADPH + H+ (R00708, EC 1.2.1.88). Catalysed by 1-pyrroline-5-carboxylate dehydrogenase: pruA.
* Pyruvate => L-Alanine. L-Alanine + NAD+ + H2O <=> Pyruvate + Ammonia + NADH + H+ (R00396, EC 1.4.1.1). Catalysed by alanine dehydrogenase: ald (LCG60_04140), ald (LCG60_20815).
* 2-Oxosuccinamate => Oxaloacetate. 2-Oxosuccinamate + H2O <=> Oxaloacetate + Ammonia (R00348, EC 3.5.1.3). Catalysed by omega-amidase: LCG60_01290.
* L-Aspartate <=> Oxaloacetate. L-Aspartate + 2-Oxoglutarate <=> Oxaloacetate + L-Glutamate (R00355, EC 2.6.1.1). Catalysed by aspartate aminotransferase: aspB (LCG60_21355).
* L-Aspartate => Oxaloacetate. L-Aspartate + H2O + Oxygen <=> Oxaloacetate + Ammonia + Hydrogen peroxide (R00357, EC 1.4.3.16, 1.4.3.2). Catalysed by L-aspartate oxidase: nadB (LCG60_03245); L-amino-acid oxidase: LCG60_12540, LCG60_13015.
* L-Aspartate => L-Asparagine. ATP + L-Aspartate + Ammonia <=> AMP + Diphosphate + L-Asparagine (R00483, EC 6.3.1.1). Catalysed by aspartate--ammonia ligase: asnA (LCG60_13575).
* L-Asparagine => L-Aspartate. L-Asparagine + H2O <=> L-Aspartate + Ammonia (R00485, EC 3.5.1.1). Catalysed by L-asparaginase: ansA (LCG60_07295), ansA (LCG60_21605).
* L-Aspartate => Fumarate. L-Aspartate <=> Fumarate + Ammonia (R00490, EC 4.3.1.1). Catalysed by aspartate ammonia-lyase: aspA (LCG60_07300), aspA (LCG60_13605), aspA (LCG60_20735).
* L-Aspartate <=> D-Aspartate (R00491, EC 5.1.1.13). Catalysed by aspartate racemase: LCG60_09585.
* L-Aspartate <=> L-Asparagine. ATP + L-Aspartate + L-Glutamine + H2O <=> AMP + Diphosphate + L-Asparagine + L-Glutamate (R00578, EC 6.3.5.4). Catalysed by asparagine synthase (glutamine-hydrolysing): asnB (LCG60_11425), asnB (LCG60_13795), asnB (LCG60_15535).
* L-Aspartate => N6-(1,2-Dicarboxyethyl)-AMP. GTP + IMP + L-Aspartate <=> GDP + Orthophosphate + N6-(1,2-Dicarboxyethyl)-AMP (R01135, EC 6.3.4.4). Catalysed by adenylosuccinate synthase: LCG60_22720.
* N6-(1,2-Dicarboxyethyl)-AMP => Fumarate. N6-(1,2-Dicarboxyethyl)-AMP <=> Fumarate + AMP (R01083, EC 4.3.2.2). Catalysed by adenylosuccinate lyase: purB (LCG60_22880).
* L-Aspartate => N-Carbamoyl-L-aspartate. Carbamoyl phosphate + L-Aspartate <=> Orthophosphate + N-Carbamoyl-L-aspartate (R01397, EC 2.1.3.2). Catalysed by aspartate carbamoyltransferase catalytic subunit: pyrB (LCG60_00550).
* L-Aspartate => N-(L-Arginino)succinate. ATP + L-Citrulline + L-Aspartate <=> AMP + Diphosphate + N-(L-Arginino)succinate (R01954, EC 6.3.4.5). Catalysed by argininosuccinate synthase: argG (LCG60_04185).
* N-(L-Arginino)succinate => Fumarate. N-(L-Arginino)succinate <=> Fumarate + L-Arginine (R01086, EC 4.3.2.1). Catalysed by argininosuccinate lyase: argH (LCG60_04180), argH (LCG60_19925).
